Model Exported from COBRA Toolbox (hongzhonglu/yeast_GEM_multi_omics_analysis): Lysine metabolism
Organism: Saccharomyces cerevisiae S288C
7 reactions and 10 genes.

1. 2-aminoadipate transaminase
   2-oxoadipic acid + L-glutamate ⇌ 2-oxoglutarate + L-2-aminoadipate  (cytoplasm)
   Genes: YER152C or ARO8 or BNA3

2. L-aminoadipate-semialdehyde dehydrogenase (NADPH)
   ATP + H+ + L-2-aminoadipate + NADPH → AMP + diphosphate + L-allysine + NADP(+)  (cytoplasm)
   Genes: LYS2 and LYS5

3. saccharopine dehydrogenase (NADP, L-glutamate forming)
   H+ + L-allysine + L-glutamate + NADPH → H2O + L-saccharopine + NADP(+)  (cytoplasm)
   Genes: LYS9

4. saccharopine dehydrogenase (NAD, L-lysine forming)
   H2O + L-saccharopine + NAD → 2-oxoglutarate + H+ + L-lysine + NADH  (cytoplasm)
   Genes: LYS1

5. 2-methylcitrate dehydratase
   homocitrate ⇌ but-1-ene-1,2,4-tricarboxylic acid + H2O  (cytoplasm)
   Genes: LYS4
   Note: MetaNetX ID curated (PR #220)

6. homoacontinate hydratase
   but-1-ene-1,2,4-tricarboxylic acid + H2O ⇌ homoisocitrate  (cytoplasm)
   Genes: ACO2 or LYS4

7. homoisocitrate dehydrogenase
   homoisocitrate + NAD → 2-oxoadipic acid + CO2 + NADH  (cytoplasm)
   Genes: LYS12
   Note: model.S(606,430) curated (PR #222)

Genes: YER152C, ARO8, BNA3, LYS4, ACO2, LYS12, LYS2, LYS5, LYS1, LYS9